# Chloroalkane and chloroalkene degradation - Moraxella catarrhalis 25240
KEGG pathway mcs00625
Organism: Moraxella catarrhalis 25240 (Prokaryotes > Bacteria > other Gammaproteobacteria > Moraxella)
Projected from a reference pathway through KEGG orthologs, so not all of it need apply to this organism.
Class: Metabolism > Xenobiotics biodegradation and metabolism

[Reactions]
* trans-3-Chloro-2-propene-1-ol => trans-3-Chloroallyl aldehyde. trans-3-Chloro-2-propene-1-ol + NAD+ <=> trans-3-Chloroallyl aldehyde + NADH + H+ (R05233, EC 1.1.1.1). Catalysed by S-(hydroxymethyl)glutathione dehydrogenase / alcohol dehydrogenase: DR90_1463.
* cis-3-Chloro-2-propene-1-ol => cis-3-Chloroallyl aldehyde. cis-3-Chloro-2-propene-1-ol + NAD+ <=> cis-3-Chloroallyl aldehyde + NADH + H+ (R05234, EC 1.1.1.1). Catalysed by S-(hydroxymethyl)glutathione dehydrogenase / alcohol dehydrogenase: DR90_1463.
